Pyrimidine synthesis in Escherichia coli M718
Subsystem of AGORA2 Escherichia coli M718, a genome-scale metabolic model of Escherichia coli M718, version 2.01. It holds 23 reactions and 20 genes.

1. Carbamoyl-Phosphate Synthase (Glutamine-Hydrolysing), EC 6.3.5.5
   2 ATP + L-glutamine + H2O + Bicarbonate => 2 ADP + Carbamoyl phosphate + L-glutamate + 2 H+ + phosphate  (cytosol)
   Genes: 656419.3.185_4.peg or 656419.3.186_1.peg
   Rhea 18636; KEGG R00575; MetaNetX MNXR96485

2. aspartate carbamoyltransferase, EC 2.1.3.2
   L-aspartate + Carbamoyl phosphate => N-Carbamoyl-L-aspartate + H+ + phosphate  (cytosol)
   Genes: 656419.3.5503_5.peg
   Rhea 20016; KEGG R01397; MetaNetX MNXR96080

3. Dihydroorotase, EC 3.5.2.3
   (S)-dihydroorotate + H2O <=> N-Carbamoyl-L-aspartate + H+  (cytosol)
   Genes: 656419.3.1406_6.peg
   Rhea 24299; KEGG R01993; MetaNetX MNXR97428

4. CTP Synthase (Glutamine), EC 6.3.4.2
   ATP + L-glutamine + H2O + UTP => ADP + CTP + L-glutamate + 2 H+ + phosphate  (cytosol)
   Genes: 656419.3.3604_19.peg
   Rhea 26429; KEGG R00573; MetaNetX MNXR96945

5. dihydoorotic acid dehydrogenase (quinone8), EC 1.3.5.2
   (S)-dihydroorotate + Ubiquinone-8 => Orotate + Ubiquinol-8  (cytosol)
   Genes: 656419.3.1248_7.peg
   MetaNetX MNXR68704

6. Orotidine-5-phosphate pyrophosphate phosphoribosyltransferase, EC 2.4.2.10
   Orotate + 5-Phospho-alpha-D-ribose 1-diphosphate => Orotidine 5-phosphate + Diphosphate  (cytosol)
   Genes: 656419.3.4675_13.peg
   MetaNetX MNXR69599

7. Orotidine-5-Phosphate Decarboxylase, EC 4.1.1.23
   H+ + Orotidine 5-phosphate => CO2 + UMP  (cytosol)
   Genes: 656419.3.1625_14.peg
   Rhea 11599; KEGG R00965; MetaNetX MNXR102190

8. dihydroorotic acid (menaquinone-8), EC 1.3.5.2
   (S)-dihydroorotate + Menaquinone 8 => Menaquinol 8 + Orotate  (cytosol)
   Genes: 656419.3.1248_7.peg
   MetaNetX MNXR26702

9. Uridine Kinase (ATP:Uridine), EC 2.7.1.213, 2.7.1.48
   ATP + Uridine => ADP + H+ + UMP  (cytosol)
   Genes: ECJG_RS12180 or WP_001295424.1 or (ECJG_RS08570 or WP_024257776.1)
   KEGG R00964; MetaNetX MNXR105162

10. cytidine kinase (dCTP:Cytidine), EC 2.7.1.48
   Cytidine + dCTP => CMP + dCDP + H+  (cytosol)
   Genes: ECJG_RS12180 or (ECJG_RS08570 or WP_024257776.1)
   MetaNetX MNXR73903

11. cytidine kinase (dUTP:Cytidine), EC 2.7.1.48
   Cytidine + dUTP => CMP + dUDP + H+  (cytosol)
   Genes: ECJG_RS12180 or (ECJG_RS08570 or WP_024257776.1)
   MetaNetX MNXR73904

12. cytidine kinase (dATP:Cytidine), EC 2.7.1.48
   Cytidine + dATP => CMP + dADP + H+  (cytosol)
   Genes: ECJG_RS12180 or (WP_024257776.1 or ECJG_RS08570)
   MetaNetX MNXR59265

13. cytidine kinase (dGTP:Cytidine), EC 2.7.1.48
   Cytidine + dGTP => CMP + dGDP + H+  (cytosol)
   Genes: ECJG_RS12180 or (WP_024257776.1 or ECJG_RS08570)
   MetaNetX MNXR73843

14. cytidine kinase (dTTP:Cytidine), EC 2.7.1.48
   Cytidine + dTTP => CMP + dTDP + H+  (cytosol)
   Genes: ECJG_RS12180 or (ECJG_RS08570 or WP_024257776.1)
   MetaNetX MNXR73844

15. uridine kinase (GTP:Uridine), EC 2.7.1.48
   GTP + Uridine => GDP + H+ + UMP  (cytosol)
   Genes: ECJG_RS12180 or WP_001295424.1 or (ECJG_RS08570 or WP_024257776.1)
   KEGG R00968; MetaNetX MNXR105163

16. uridine kinase (ITP:Uridine), EC 2.7.1.48
   ITP(3-) + Uridine => H+ + IDP(3-) + UMP  (cytosol)
   Genes: ECJG_RS12180 or WP_001295424.1 or (ECJG_RS08570 or WP_024257776.1)
   KEGG R00970; MetaNetX MNXR105164

17. uridine kinase (UTP:Uridine), EC 2.7.1.48
   Uridine + UTP => H+ + UDP + UMP  (cytosol)
   Genes: ECJG_RS12180 or (ECJG_RS08570 or WP_024257776.1)
   MetaNetX MNXR73712

18. uridine kinase (dCTP:Uridine), EC 2.7.1.48
   dCTP + Uridine => dCDP + H+ + UMP  (cytosol)
   Genes: ECJG_RS12180 or (ECJG_RS08570 or WP_024257776.1)
   MetaNetX MNXR73895

19. uridine kinase (dUTP:Uridine), EC 2.7.1.48
   dUTP + Uridine => dUDP + H+ + UMP  (cytosol)
   Genes: ECJG_RS12180 or (WP_024257776.1 or ECJG_RS08570)
   MetaNetX MNXR73896

20. uridine kinase (dATP:Uridine), EC 2.7.1.48
   dATP + Uridine => dADP + H+ + UMP  (cytosol)
   Genes: ECJG_RS12180 or (ECJG_RS08570 or WP_024257776.1)
   MetaNetX MNXR59266

21. uridine kinase (dGTP:Uridine), EC 2.7.1.48
   dGTP + Uridine => dGDP + H+ + UMP  (cytosol)
   Genes: ECJG_RS12180 or (ECJG_RS08570 or WP_024257776.1)
   MetaNetX MNXR73814

22. uridine kinase (dTTP:Uridine), EC 2.7.1.48
   dTTP + Uridine => dTDP + H+ + UMP  (cytosol)
   Genes: ECJG_RS12180 or (ECJG_RS08570 or WP_024257776.1)
   MetaNetX MNXR73845

23. yUMP synthetase, EC 4.2.1.70
   alpha-D-Ribose 5-phosphate + uracil <=> H2O + Pseudouridine 5-phosphate  (cytosol)
   Genes: (ECJG_RS11005 and ECJG_RS06435) or (ECJG_RS17995 and ECJG_RS23375 and ECJG_RS11660 and ECJG_RS17185 and ECJG_RS09645 and ECJG_RS17755)
   MetaNetX MNXR70083